Mus musculus (alejandrocs98/masters-thesis): Transport, extracellular (part 1 of 15)
Organism: Mus musculus
2652 reactions and 291 genes.

- 24R,25-Dihyoxyvitamin D2 [cytoplasm] -> 24R,25-Dihyoxyvitamin D2 [extracellular]. 24,25-Dihydroxyvitamin D2 transport from cytoplasm, no gene assigned.
- (24R)-24,25-Dihydroxycalciol [cytoplasm] -> (24R)-24,25-Dihydroxycalciol [extracellular]. 24,25-Dihydroxyvitamin D3 transport from cytoplasm, no gene assigned.
- 2-Hydroxy-4-Nitrophenolate [extracellular] <-> 2-Hydroxy-4-Nitrophenolate [cytoplasm]. Xenobiotic transport, no gene assigned.
- 25-Hydroxyvitamin D2 [cytoplasm] -> 25-Hydroxyvitamin D2 [extracellular]. 25-hydroxyvitamin D2 transport from cytoplasm, no gene assigned.
- Calcidiol [cytoplasm] -> Calcidiol [extracellular]. 25-hydroxyvitamin D3 transport from cytoplasm, no gene assigned.
- 2-Methylcitrate [cytoplasm] <-> 2-Methylcitrate [extracellular]. 2-methylcitrate transport via diffusion, no gene assigned.
- 3,4-Dihydroxyphenylethyleneglycol [cytoplasm] <-> 3,4-Dihydroxyphenylethyleneglycol [extracellular]. 3,4-Dihydroxyphenylethyleneglycol transport (diffusion), no gene assigned.
- L-Dopa [extracellular] <-> L-Dopa [cytoplasm]. 3,4-Dihydroxy-L-phenylalanine transport, encoded by Slc16a10.
- 3-Methylimidazoleacetic Acid [cytoplasm] <-> 3-Methylimidazoleacetic Acid [extracellular]. 3MLDA extracellular transport via diffusion, no gene assigned.
- 4-Hydroxy Debrisoquine [extracellular] <-> 4-Hydroxy Debrisoquine [cytoplasm]. Xenobiotic transport, no gene assigned.
- 4-Methylpentanal [cytoplasm] <-> 4-Methylpentanal [extracellular]. 4-methylpentanal transport, no gene assigned.
- 4-Hydroxy Tolbutamide [extracellular] <-> 4-Hydroxy Tolbutamide [cytoplasm]. Xenobiotic transport, no gene assigned.
- 4-Nitrophenyl Sulfate [extracellular] <-> 4-Nitrophenyl Sulfate [cytoplasm]. Xenobiotic transport, no gene assigned.
- 4-Nitrophenolate [extracellular] <-> 4-Nitrophenolate [cytoplasm]. Xenobiotic transport, no gene assigned.
- 4-Pyridoxate [cytoplasm] + ATP [cytoplasm] + H2O [cytoplasm] -> 4-Pyridoxate [extracellular] + ADP [cytoplasm] + H+ [cytoplasm] + Orthophosphate [cytoplasm]. 4-Pyridoxal secretion, no gene assigned.
- 5Alpha-Dihydrotestosterone Glucuronide [cytoplasm] + ATP [cytoplasm] + H2O [cytoplasm] -> 5Alpha-Dihydrotestosterone Glucuronide [extracellular] + ADP [cytoplasm] + H+ [cytoplasm] + Orthophosphate [cytoplasm]. Glucuronidated compound transport, encoded by Abcc1.
- 5Alpha-Dihydrotestosterone Sulfate [cytoplasm] <-> 5Alpha-Dihydrotestosterone Sulfate [extracellular]. Sulfonated testosterone transport, no gene assigned.
- 17Beta-Hydroxy-5Alpha-Androstan-3-One [extracellular] <-> 17Beta-Hydroxy-5Alpha-Androstan-3-One [cytoplasm]. 5 alpha dihydrotesterone transport, no gene assigned.
- 5-Formyltetrahydrofolate [extracellular] + H2O [cytoplasm] <-> 5-Formyltetrahydrofolate [cytoplasm] + H2O [extracellular]. 5-Formyltetrahydrofolate Transport via Anion Exchange, encoded by Slc19a1.
- 5-Hydroxy Omeprazole [extracellular] <-> 5-Hydroxy Omeprazole [cytoplasm]. Xenobiotic transport, no gene assigned.
- 5-Hydroxy-L-Tryptophan [cytoplasm] + ATP [cytoplasm] + H2O [cytoplasm] -> 5-Hydroxy-L-Tryptophan [extracellular] + ADP [cytoplasm] + H+ [cytoplasm] + Orthophosphate [cytoplasm]. 5-Hydroxy-L-Tryptophan Secretion via Secretory Vesicle (ATP Driven), encoded by Slc18a1 or Slc18a2.
- 5-Methyltetrahydrofolate [extracellular] <-> 5-Methyltetrahydrofolate [cytoplasm]. 5-Methyltetrahydrofolate transport via receptor binding and protolysis, encoded by Folr1 or Folr2.
- 5-Methyltetrahydrofolate [extracellular] + H2O [cytoplasm] <-> 5-Methyltetrahydrofolate [cytoplasm] + H2O [extracellular]. 5-Methyltetrahydrofolate Transport via Anion Exchange, encoded by Slc19a1.
- 5-Methyltetrahydrofolate [extracellular] + Hydroxide Ion [cytoplasm] <-> 5-Methyltetrahydrofolate [cytoplasm] + Hydroxide Ion [extracellular]. 5-methyltetrahydrofolate transport via anion exchange, no gene assigned.
- Folate [extracellular] + Hydroxide Ion [cytoplasm] <-> Folate [cytoplasm] + Hydroxide Ion [extracellular]. Folate transport via anion exchange, no gene assigned.
- Folate [extracellular] + H2O [cytoplasm] <-> Folate [cytoplasm] + H2O [extracellular]. Folate Transport via Anion Antiport, encoded by Slc19a1.
- ATP [cytoplasm] + Folate [cytoplasm] + H2O [cytoplasm] -> ADP [cytoplasm] + Folate [extracellular] + H+ [cytoplasm] + Orthophosphate [cytoplasm]. Folate Transport by ABCa11, encoded by Abcc1 or Abcc2 or Abcb4 or Abcc4 or Abcc5 or Abcg2.
- Folate [extracellular] + H+ [extracellular] -> Folate [cytoplasm] + H+ [cytoplasm]. Folate transport via proton simport, encoded by Slc46a1.
- 2-Oxoglutarate [cytoplasm] + Folate [extracellular] + Sodium [extracellular] <-> 2-Oxoglutarate [extracellular] + Folate [cytoplasm] + Sodium [cytoplasm]. Folate Transport by Oat1, encoded by Slc22a6.
- 2-Oxoglutarate [extracellular] + 3 Sodium [extracellular] <-> 2-Oxoglutarate [cytoplasm] + 3 Sodium [cytoplasm]. AKG transport via sodium symport, encoded by Slc13a3.
- 2-Oxoglutarate [cytoplasm] + Pyruvate [extracellular] <-> 2-Oxoglutarate [extracellular] + Pyruvate [cytoplasm]. Major Facilitator(MFS) TCDB:2.A.1.13.1, encoded by Slc16a1.
- 2-Oxoglutarate [extracellular] + Sodium [extracellular] -> 2-Oxoglutarate [cytoplasm] + Sodium [cytoplasm]. TCDB:2.A.29.2.4 TCDB:2.A.29.16.1, encoded by Slc25a19 or Slc25a21.
- Acetate [cytoplasm] + 2-Oxoglutarate [extracellular] <-> Acetate [extracellular] + 2-Oxoglutarate [cytoplasm]. Major Facilitator(MFS) TCDB:2.A.1.13.1, encoded by Slc16a1.
- Acetate [extracellular] + H+ [extracellular] <-> Acetate [cytoplasm] + H+ [cytoplasm]. Acetate reversible transport via proton symport, no gene assigned.
- Acetate [extracellular] + Acetoacetate [cytoplasm] <-> Acetate [cytoplasm] + Acetoacetate [extracellular]. Major Facilitator(MFS) TCDB:2.A.1.13.1, encoded by Slc16a1.
- 2-Hydroxybutyrate [cytoplasm] + Acetate [extracellular] <-> 2-Hydroxybutyrate [extracellular] + Acetate [cytoplasm]. Major Facilitator(MFS) TCDB:2.A.1.13.1, encoded by Slc16a1.
- 2-Hydroxybutyrate [extracellular] + H+ [extracellular] <-> 2-Hydroxybutyrate [cytoplasm] + H+ [cytoplasm]. 2 hydroxybutyrate cotransport with proton, encoded by Slc16a3 or Slc16a7 or Slc16a1.
- 2-Hydroxybutyrate [extracellular] + Acetoacetate [cytoplasm] <-> 2-Hydroxybutyrate [cytoplasm] + Acetoacetate [extracellular]. Major Facilitator(MFS) TCDB:2.A.1.13.1, encoded by Slc16a1.
- 2-Hydroxybutyrate [cytoplasm] + Pyruvate [extracellular] <-> 2-Hydroxybutyrate [extracellular] + Pyruvate [cytoplasm]. Major Facilitator(MFS) TCDB:2.A.1.13.1, encoded by Slc16a1.
- 2-Hydroxybutyrate [cytoplasm] + Formate [extracellular] <-> 2-Hydroxybutyrate [extracellular] + Formate [cytoplasm]. Major Facilitator(MFS) TCDB:2.A.1.13.1, encoded by Slc16a1.
- 2-Hydroxybutyrate [cytoplasm] + Propionate [extracellular] <-> 2-Hydroxybutyrate [extracellular] + Propionate [cytoplasm]. Major Facilitator(MFS) TCDB:2.A.1.13.1, encoded by Slc16a1.
- 2-Hydroxybutyrate [cytoplasm] + (S)-Lactate [extracellular] <-> 2-Hydroxybutyrate [extracellular] + (S)-Lactate [cytoplasm]. Major Facilitator(MFS) TCDB:2.A.1.13.1, encoded by Slc16a1.
- 2-Hydroxybutyrate [cytoplasm] + Butyrate [extracellular] <-> 2-Hydroxybutyrate [extracellular] + Butyrate [cytoplasm]. Major Facilitator(MFS) TCDB:2.A.1.13.1, encoded by Slc16a1.
- 2-Hydroxybutyrate [cytoplasm] + All-Trans-Retinoate [extracellular] <-> 2-Hydroxybutyrate [extracellular] + All-Trans-Retinoate [cytoplasm]. Major Facilitator(MFS) TCDB:2.A.1.13.1, encoded by Slc16a1.
- 2-Hydroxybutyrate [cytoplasm] + 2-Oxoglutarate [extracellular] <-> 2-Hydroxybutyrate [extracellular] + 2-Oxoglutarate [cytoplasm]. Major Facilitator(MFS) TCDB:2.A.1.13.1, encoded by Slc16a1.
- 2-Hydroxybutyrate [cytoplasm] + (R)-3-Hydroxybutyrate [extracellular] <-> 2-Hydroxybutyrate [extracellular] + (R)-3-Hydroxybutyrate [cytoplasm]. Major Facilitator(MFS) TCDB:2.A.1.13.1, encoded by Slc16a1.
- (R)-3-Hydroxybutyrate [extracellular] + H+ [extracellular] <-> (R)-3-Hydroxybutyrate [cytoplasm] + H+ [cytoplasm]. (R)-3-Hydroxybutanoate transport via H+ symport, no gene assigned.
- (R)-3-Hydroxybutyrate [cytoplasm] + Pyruvate [extracellular] <-> (R)-3-Hydroxybutyrate [extracellular] + Pyruvate [cytoplasm]. Major Facilitator(MFS) TCDB:2.A.1.13.1, encoded by Slc16a1.
- 2-Oxoglutarate [extracellular] + (R)-3-Hydroxybutyrate [cytoplasm] <-> 2-Oxoglutarate [cytoplasm] + (R)-3-Hydroxybutyrate [extracellular]. Major Facilitator(MFS) TCDB:2.A.1.13.1, encoded by Slc16a1.
- 2-Oxoglutarate [extracellular] + Formate [cytoplasm] <-> 2-Oxoglutarate [cytoplasm] + Formate [extracellular]. Major Facilitator(MFS) TCDB:2.A.1.13.1, encoded by Slc16a1.
- 2-Oxoglutarate [extracellular] + Propionate [cytoplasm] <-> 2-Oxoglutarate [cytoplasm] + Propionate [extracellular]. Major Facilitator(MFS) TCDB:2.A.1.13.1, encoded by Slc16a1.
- Acetoacetate [cytoplasm] + 2-Oxoglutarate [extracellular] <-> Acetoacetate [extracellular] + 2-Oxoglutarate [cytoplasm]. Major Facilitator(MFS) TCDB:2.A.1.13.1, encoded by Slc16a1.
- Acetoacetate [cytoplasm] + Pyruvate [extracellular] <-> Acetoacetate [extracellular] + Pyruvate [cytoplasm]. Major Facilitator(MFS) TCDB:2.A.1.13.1, encoded by Slc16a1.
- Acetoacetate [cytoplasm] + Formate [extracellular] <-> Acetoacetate [extracellular] + Formate [cytoplasm]. Major Facilitator(MFS) TCDB:2.A.1.13.1, encoded by Slc16a1.
- Acetoacetate [cytoplasm] + Propionate [extracellular] <-> Acetoacetate [extracellular] + Propionate [cytoplasm]. Major Facilitator(MFS) TCDB:2.A.1.13.1, encoded by Slc16a1.
- Acetoacetate [cytoplasm] + (S)-Lactate [extracellular] <-> Acetoacetate [extracellular] + (S)-Lactate [cytoplasm]. Major Facilitator(MFS) TCDB:2.A.1.13.1, encoded by Slc16a1.
- Acetoacetate [cytoplasm] + All-Trans-Retinoate [extracellular] <-> Acetoacetate [extracellular] + All-Trans-Retinoate [cytoplasm]. Major Facilitator(MFS) TCDB:2.A.1.13.1, encoded by Slc16a1.
- Acetoacetate [extracellular] + Butyrate [cytoplasm] <-> Acetoacetate [cytoplasm] + Butyrate [extracellular]. Major Facilitator(MFS) TCDB:2.A.1.13.1, encoded by Slc16a1.
- Acetoacetate [extracellular] + (R)-3-Hydroxybutyrate [cytoplasm] <-> Acetoacetate [cytoplasm] + (R)-3-Hydroxybutyrate [extracellular]. Major Facilitator(MFS) TCDB:2.A.1.13.1, encoded by Slc16a1.
- Acetoacetate [extracellular] + H+ [extracellular] <-> Acetoacetate [cytoplasm] + H+ [cytoplasm]. Acetoacetate transport via proton symport, encoded by Slc16a1 or Slc16a7.
- Acetate [extracellular] + (R)-3-Hydroxybutyrate [cytoplasm] <-> Acetate [cytoplasm] + (R)-3-Hydroxybutyrate [extracellular]. Major Facilitator(MFS) TCDB:2.A.1.13.1, encoded by Slc16a1.
- Acetate [cytoplasm] + Pyruvate [extracellular] <-> Acetate [extracellular] + Pyruvate [cytoplasm]. Major Facilitator(MFS) TCDB:2.A.1.13.1, encoded by Slc16a1.
- Acetate [extracellular] + Sodium [extracellular] -> Acetate [cytoplasm] + Sodium [cytoplasm]. Active transport, no gene assigned.
- Acetate [extracellular] + Formate [cytoplasm] <-> Acetate [cytoplasm] + Formate [extracellular]. Major Facilitator(MFS) TCDB:2.A.1.13.1, encoded by Slc16a1.
- Acetate [extracellular] + Propionate [cytoplasm] <-> Acetate [cytoplasm] + Propionate [extracellular]. Major Facilitator(MFS) TCDB:2.A.1.13.1, encoded by Slc16a1.
- Acetate [extracellular] + (S)-Lactate [cytoplasm] <-> Acetate [cytoplasm] + (S)-Lactate [extracellular]. Major Facilitator(MFS) TCDB:2.A.1.13.1, encoded by Slc16a1.
- Acetate [extracellular] + Butyrate [cytoplasm] <-> Acetate [cytoplasm] + Butyrate [extracellular]. Major Facilitator(MFS) TCDB:2.A.1.13.1, encoded by Slc16a1.
- Acetate [extracellular] + All-Trans-Retinoate [cytoplasm] <-> Acetate [cytoplasm] + All-Trans-Retinoate [extracellular]. Major Facilitator(MFS) TCDB:2.A.1.13.1, encoded by Slc16a1.
- All-Trans-Retinoate [cytoplasm] <-> All-Trans-Retinoate [extracellular]. Retinoic acid transport, no gene assigned.
- Pyruvate [extracellular] + All-Trans-Retinoate [cytoplasm] <-> Pyruvate [cytoplasm] + All-Trans-Retinoate [extracellular]. Major Facilitator(MFS) TCDB:2.A.1.13.1, encoded by Slc16a1.
- Formate [cytoplasm] + Pyruvate [extracellular] <-> Formate [extracellular] + Pyruvate [cytoplasm]. Major Facilitator (Mfs) Tcdb:2.A.1.13.1, encoded by Slc16a1.
- Formate [extracellular] + Propionate [cytoplasm] <-> Formate [cytoplasm] + Propionate [extracellular]. Major Facilitator(MFS) TCDB:2.A.1.13.1, encoded by Slc16a1.
- Chloride [extracellular] + 2 Formate [cytoplasm] -> Chloride [cytoplasm] + 2 Formate [extracellular]. Chloride transport via formate countertransport, encoded by Slc26a4.
- Chloride [extracellular] + Glycine [extracellular] + 2 Sodium [extracellular] <-> Chloride [cytoplasm] + Glycine [cytoplasm] + 2 Sodium [cytoplasm]. GLYt7 LPAREN 211 RPAREN r, encoded by Slc6a9.
- Chloride [cytoplasm] + Bicarbonate [extracellular] <-> Chloride [extracellular] + Bicarbonate [cytoplasm]. Bicarbonate transport (Cl-/HCO3- exchange), encoded by Slc4a2 or Slc4a9 or Slc4a1 or Slc4a3.
- 2 Chloride [extracellular] + Bicarbonate [cytoplasm] -> 2 Chloride [cytoplasm] + Bicarbonate [extracellular]. Chloride transport via bicarbonate countertransport (2:1), encoded by Slc26a6.
- Chloride [extracellular] + Ammonium [extracellular] <-> Chloride [cytoplasm] + Ammonium [cytoplasm]. K+-Cl- cotransporter (NH4+), encoded by Slc12a4 or Slc12a7 or Slc12a6.
- Chloride [extracellular] + Potassium [extracellular] <-> Chloride [cytoplasm] + Potassium [cytoplasm]. K+-Cl- cotransport, encoded by Slc12a7 or Slc12a5 or Slc12a6 or Slc12a4.
- Chloride [cytoplasm] + H+ [cytoplasm] + Bicarbonate [extracellular] + Sodium [extracellular] <-> Chloride [extracellular] + H+ [extracellular] + Bicarbonate [cytoplasm] + Sodium [cytoplasm]. Bicarbonate transport (HCl/NaHCO3 exchange), encoded by Slc4a8 or Slc4a10.
- Chloride [extracellular] + 2 Iodide [cytoplasm] -> Chloride [cytoplasm] + 2 Iodide [extracellular]. Chloride transport via iodide countertransport, encoded by Slc26a4.
- 2 Chloride [extracellular] + Sodium [extracellular] + Ammonium [extracellular] <-> 2 Chloride [cytoplasm] + Sodium [cytoplasm] + Ammonium [cytoplasm]. Na+-K+-Cl- cotransport (NH4+), encoded by Slc12a1 or Slc12a2.
- 2 Chloride [extracellular] + Potassium [extracellular] + Sodium [extracellular] <-> 2 Chloride [cytoplasm] + Potassium [cytoplasm] + Sodium [cytoplasm]. Na+-K+-Cl- cotransport, encoded by Slc12a1 or Slc12a2.
- Chloride [cytoplasm] + 2 Sulfate [extracellular] -> Chloride [extracellular] + 2 Sulfate [cytoplasm]. Sulfate transport via chloride countertransport (2:1), encoded by Slc26a6.
- 2 Chloride [extracellular] + H2O [cytoplasm] -> 2 Chloride [cytoplasm] + H2O [extracellular]. Chloride Transport via Hydroxide Antiport (2:1), encoded by Slc26a6.
- Chloride [extracellular] + Glycine [extracellular] + 3 Sodium [extracellular] <-> Chloride [cytoplasm] + Glycine [cytoplasm] + 3 Sodium [cytoplasm]. GLYt7 LPAREN 311 RPAREN r, encoded by Slc6a5.
- N-Carbamoyl-Beta-Alaninate [extracellular] + Chloride [extracellular] + 2 Sodium [extracellular] <-> N-Carbamoyl-Beta-Alaninate [cytoplasm] + Chloride [cytoplasm] + 2 Sodium [cytoplasm]. Transport of 3-Ureidopropionate, no gene assigned.
- N-Carbamoyl-Beta-Alaninate [extracellular] + H+ [extracellular] <-> N-Carbamoyl-Beta-Alaninate [cytoplasm] + H+ [cytoplasm]. Transport of 3-Ureidopropionate, no gene assigned.
- N-Carbamoyl-Beta-Alaninate [extracellular] <-> N-Carbamoyl-Beta-Alaninate [cytoplasm]. Transport of 3-Ureidopropionate, no gene assigned.
- Chloride [extracellular] + Glycine Betaine [extracellular] + Sodium [extracellular] <-> Chloride [cytoplasm] + Glycine Betaine [cytoplasm] + Sodium [cytoplasm]. Betaine Transport by Bgt, encoded by Slc6a12.
- Chloride [extracellular] <-> Chloride [cytoplasm]. Major Facilitator(MFS) TCDB:2.A.1.14.6, encoded by Cftr.
- 4-Aminobutanoate [extracellular] + Chloride [extracellular] + Sodium [extracellular] <-> 4-Aminobutanoate [cytoplasm] + Chloride [cytoplasm] + Sodium [cytoplasm]. GABA Transport by Bgt, encoded by Slc6a12.
- 4-Aminobutanoate [extracellular] + 2 Sodium [extracellular] <-> 4-Aminobutanoate [cytoplasm] + 2 Sodium [cytoplasm]. ABUTt4 LPAREN 2 RPAREN r, encoded by Slc6a1 or Slc6a11 or Slc6a13 or Slc6a12.
- 4-Aminobutanoate [cytoplasm] + ATP [cytoplasm] + H2O [cytoplasm] -> 4-Aminobutanoate [extracellular] + ADP [cytoplasm] + H+ [cytoplasm] + Orthophosphate [cytoplasm]. GABA Secretion via Secretory Vesicle (ATP Driven), encoded by Slc32a1.
- 4-Aminobutanoate [extracellular] + H+ [extracellular] <-> 4-Aminobutanoate [cytoplasm] + H+ [cytoplasm]. 4 aminobutyrate reversible transport in via proton symport, encoded by Slc36a1.
- 4-Aminobutanoate [extracellular] + 2 Chloride [extracellular] + 3 Sodium [extracellular] -> 4-Aminobutanoate [cytoplasm] + 2 Chloride [cytoplasm] + 3 Sodium [cytoplasm]. HMR 9604, encoded by Slc6a12.
- Malonate [cytoplasm] + Chloride [extracellular] <-> Malonate [extracellular] + Chloride [cytoplasm]. Malonate Transport, Antiport with Chloride, no gene assigned.
- Malonate [cytoplasm] + Bicarbonate [extracellular] <-> Malonate [extracellular] + Bicarbonate [cytoplasm]. Malonate Transport, Antiport with Bicarbonate, no gene assigned.
- Malonate [cytoplasm] <-> Malonate [extracellular]. HMR 7903, no gene assigned.
- 2 Bicarbonate [extracellular] + Sodium [extracellular] <-> 2 Bicarbonate [cytoplasm] + Sodium [cytoplasm]. Bicarbonate transport (Na/HCO3 1:2 cotransport), encoded by Slc4a5 or Slc4a4.
- Bis(Beta-Glucosyluronate)Bilirubin [extracellular] + Bicarbonate [cytoplasm] <-> Bis(Beta-Glucosyluronate)Bilirubin [cytoplasm] + Bicarbonate [extracellular]. Bilirubin beta-diglucuronide transport via bicarbonate countertransport, encoded by Slco2b1.
- ATP [cytoplasm] + Bis(Beta-Glucosyluronate)Bilirubin [cytoplasm] + H2O [cytoplasm] -> ADP [cytoplasm] + Bis(Beta-Glucosyluronate)Bilirubin [extracellular] + H+ [cytoplasm] + Orthophosphate [cytoplasm]. Bilirubin beta-diglucuronide transport MDR, encoded by Abcc1 or Abcc2 or Abcc3.
- Bis(Beta-Glucosyluronate)Bilirubin [extracellular] + Reduced Glutathione [cytoplasm] + Bicarbonate [cytoplasm] <-> Bis(Beta-Glucosyluronate)Bilirubin [cytoplasm] + Reduced Glutathione [extracellular] + Bicarbonate [extracellular]. Resistance-Nodulation-Cell Division (RND) TCDB:2.A.60.1.5, encoded by Slco2b1.
- Bis(Beta-Glucosyluronate)Bilirubin [extracellular] <-> Bis(Beta-Glucosyluronate)Bilirubin [cytoplasm]. Organic anion transporter 5 Utilized transport, encoded by Slc22a27 or Slc22a19 or Slc22a26 or Slc22a29 or Slc22a30 or Slc22a28.
- Cholate [extracellular] + Reduced Glutathione [cytoplasm] + Bicarbonate [cytoplasm] <-> Cholate [cytoplasm] + Reduced Glutathione [extracellular] + Bicarbonate [extracellular]. Resistance-Nodulation-Cell Division (RND) TCDB:2.A.60.1.14, encoded by Slco1a5.
- Cholate [extracellular] + Bicarbonate [cytoplasm] <-> Cholate [cytoplasm] + Bicarbonate [extracellular]. Cholate transport via bicarbonate countertransport, encoded by Slco1a5 or Slco2b1.
- ATP [cytoplasm] + Cholate [cytoplasm] + H2O [cytoplasm] -> ADP [cytoplasm] + Cholate [extracellular] + H+ [cytoplasm] + Orthophosphate [cytoplasm]. ABC bile acid transporter, encoded by Abcc3 or Abcb11.
- Cholate [extracellular] + 2 Sodium [extracellular] -> Cholate [cytoplasm] + 2 Sodium [cytoplasm]. Cholate transport via sodium cotransport, encoded by Slc10a1 or Slc10a2.
- Glutathionyl-Leuc4 [cytoplasm] + Cholate [extracellular] + Bicarbonate [cytoplasm] -> Glutathionyl-Leuc4 [extracellular] + Cholate [cytoplasm] + Bicarbonate [extracellular]. Resistance-Nodulation-Cell Division (RND) TCDB:2.A.60.1.14, encoded by Slco1a5.
- Glutathionyl-Leuc4 [extracellular] + Bicarbonate [extracellular] + Histamine [cytoplasm] -> Glutathionyl-Leuc4 [cytoplasm] + Bicarbonate [cytoplasm] + Histamine [extracellular]. Resistance-Nodulation-Cell Division (RND) TCDB:2.A.60.1.14, encoded by Slco1a5.
- Glutathionyl-Leuc4 [cytoplasm] + ATP [cytoplasm] + H2O [cytoplasm] -> Glutathionyl-Leuc4 [extracellular] + ADP [cytoplasm] + H+ [cytoplasm] + Orthophosphate [cytoplasm]. ATP-Binding Cassette (ABC) Tcdb:3.A.1.208.15, encoded by Abcc5.
- Glutathionyl-Leuc4 [extracellular] + Bicarbonate [extracellular] + Norepinephrine [cytoplasm] -> Glutathionyl-Leuc4 [cytoplasm] + Bicarbonate [cytoplasm] + Norepinephrine [extracellular]. Resistance-Nodulation-Cell Division (RND) TCDB:2.A.60.1.14, encoded by Slco1a5.
- Glutathionyl-Leuc4 [cytoplasm] + Glycocholate [extracellular] + Bicarbonate [cytoplasm] -> Glutathionyl-Leuc4 [extracellular] + Glycocholate [cytoplasm] + Bicarbonate [extracellular]. Resistance-Nodulation-Cell Division (RND) TCDB:2.A.60.1.14, encoded by Slco1a5.
- Glutathionyl-Leuc4 [extracellular] + Bicarbonate [extracellular] + Serotonin [cytoplasm] -> Glutathionyl-Leuc4 [cytoplasm] + Bicarbonate [cytoplasm] + Serotonin [extracellular]. Resistance-Nodulation-Cell Division (RND) TCDB:2.A.60.1.14, encoded by Slco1a5.
- Chenodeoxycholate [extracellular] + Glutathionyl-Leuc4 [cytoplasm] + Bicarbonate [cytoplasm] -> Chenodeoxycholate [cytoplasm] + Glutathionyl-Leuc4 [extracellular] + Bicarbonate [extracellular]. Resistance-Nodulation-Cell Division (RND) TCDB:2.A.60.1.14, encoded by Slco1a5.
- Chenodeoxycholate [cytoplasm] + ATP [cytoplasm] + H2O [cytoplasm] -> Chenodeoxycholate [extracellular] + ADP [cytoplasm] + H+ [cytoplasm] + Orthophosphate [cytoplasm]. ATP-binding Cassette (ABC) TCDB:3.A.1.208.2, encoded by Abcc2.
- Chenodeoxycholate [extracellular] + 2 Sodium [extracellular] -> Chenodeoxycholate [cytoplasm] + 2 Sodium [cytoplasm]. Glycoside-Pentoside-Hexuronide (GPH):Cation Symporter TCDB:2.A.28.1.1, encoded by Slc10a1.
- Chenodeoxycholate + 3'-Phosphoadenylyl Sulfate -> Sulfochenodeoxycholate + H+ + Adenosine 3,5-Bismonophosphate in the cytoplasm. Formation of Sulfochenodeoxycholate, encoded by Sult2a1 or Sult2a6 or Sult2a5 or Sult2a3 or Sult2a4.
- Sulfochenodeoxycholate [cytoplasm] + ATP [cytoplasm] + H2O [cytoplasm] -> Sulfochenodeoxycholate [extracellular] + ADP [cytoplasm] + H+ [cytoplasm] + Orthophosphate [cytoplasm]. Transport of Bile Acid, Sulfochenodeoxycholate, Active Transport, encoded by Abcc3 or Abcc4 or Abcc2 or Abcg2.
- Sulfochenodeoxycholate [extracellular] + 2 Sodium [extracellular] -> Sulfochenodeoxycholate [cytoplasm] + 2 Sodium [cytoplasm]. Glycoside-Pentoside-Hexuronide (GPH):Cation Symporter TCDB:2.A.28.1.1, encoded by Slc10a1.
- Sulfochenodeoxycholate [extracellular] + Bicarbonate [cytoplasm] <-> Sulfochenodeoxycholate [cytoplasm] + Bicarbonate [extracellular]. Chenodeoxycholic acid 3-sulfate transport via bicarbonate countertransport, encoded by Slco1b2 or Slco2b1.
- Mono(Glucosyluronic Acid)Bilirubin [extracellular] + Bicarbonate [cytoplasm] <-> Mono(Glucosyluronic Acid)Bilirubin [cytoplasm] + Bicarbonate [extracellular]. Bilirubin monoglucuronide transport via bicarbonate countertransport, encoded by Slco2b1 or Slco1b2.
- ATP [cytoplasm] + Mono(Glucosyluronic Acid)Bilirubin [cytoplasm] + H2O [cytoplasm] -> ADP [cytoplasm] + Mono(Glucosyluronic Acid)Bilirubin [extracellular] + H+ [cytoplasm] + Orthophosphate [cytoplasm]. Bilirubin monoglucuronide transport MDR, encoded by Abcc1.
- Mono(Glucosyluronic Acid)Bilirubin [extracellular] + Reduced Glutathione [cytoplasm] + Bicarbonate [cytoplasm] <-> Mono(Glucosyluronic Acid)Bilirubin [cytoplasm] + Reduced Glutathione [extracellular] + Bicarbonate [extracellular]. Resistance-Nodulation-Cell Division (RND) TCDB:2.A.60.1.5, encoded by Slco2b1.
- Mono(Glucosyluronic Acid)Bilirubin [extracellular] <-> Mono(Glucosyluronic Acid)Bilirubin [cytoplasm]. Organic anion transporter 5 Utilized transport, encoded by Slc22a27 or Slc22a19 or Slc22a26 or Slc22a29 or Slc22a30 or Slc22a28.
- Glycocholate [extracellular] + Reduced Glutathione [cytoplasm] + Bicarbonate [cytoplasm] <-> Glycocholate [cytoplasm] + Reduced Glutathione [extracellular] + Bicarbonate [extracellular]. Resistance-Nodulation-Cell Division (RND) TCDB:2.A.60.1.14, encoded by Slco1a5.
- Glycocholate [extracellular] + Bicarbonate [cytoplasm] <-> Glycocholate [cytoplasm] + Bicarbonate [extracellular]. Glycocholate transport via bicarbonate countertransport, encoded by Slco1a5 or Slco1b2 or Slco2b1.
- Glycocholate [extracellular] <-> Glycocholate [cytoplasm]. Bile acid intracellular transport, no gene assigned.
- ATP [cytoplasm] + Glycocholate [cytoplasm] + H2O [cytoplasm] -> ADP [cytoplasm] + Glycocholate [extracellular] + H+ [cytoplasm] + Orthophosphate [cytoplasm]. ABC bile acid transporter, encoded by Abcc3 or Abcb11.
- Glycocholate [extracellular] + 2 Sodium [extracellular] -> Glycocholate [cytoplasm] + 2 Sodium [cytoplasm]. Glycocholate transport via sodium cotransport, encoded by Slc10a1 or Slc10a2.
- Glycocholate [extracellular] + Sodium [extracellular] -> Glycocholate [cytoplasm] + Sodium [cytoplasm]. Glycoside-Pentoside-Hexuronide (Gph):Cation Symporter Tcdb:2.A.28.1.1, encoded by Slc10a1.
- 1-(S-Glutathionyl)-2,4-Dinitrobenzene [cytoplasm] + Glycocholate [extracellular] + Bicarbonate [cytoplasm] -> 1-(S-Glutathionyl)-2,4-Dinitrobenzene [extracellular] + Glycocholate [cytoplasm] + Bicarbonate [extracellular]. Resistance-Nodulation-Cell Division (RND) TCDB:2.A.60.1.14, encoded by Slco1a5.
- 1-(S-Glutathionyl)-2,4-Dinitrobenzene [extracellular] + Bicarbonate [extracellular] + Histamine [cytoplasm] -> 1-(S-Glutathionyl)-2,4-Dinitrobenzene [cytoplasm] + Bicarbonate [cytoplasm] + Histamine [extracellular]. Resistance-Nodulation-Cell Division (RND) TCDB:2.A.60.1.14, encoded by Slco1a5.
- 1-(S-Glutathionyl)-2,4-Dinitrobenzene [cytoplasm] + ATP [cytoplasm] + H2O [cytoplasm] -> 1-(S-Glutathionyl)-2,4-Dinitrobenzene [extracellular] + ADP [cytoplasm] + H+ [cytoplasm] + Orthophosphate [cytoplasm]. ATP-Binding Cassette (ABC) Tcdb:3.A.1.208.15, encoded by Abcc5.
- 1-(S-Glutathionyl)-2,4-Dinitrobenzene [extracellular] + Bicarbonate [extracellular] + Norepinephrine [cytoplasm] -> 1-(S-Glutathionyl)-2,4-Dinitrobenzene [cytoplasm] + Bicarbonate [cytoplasm] + Norepinephrine [extracellular]. Resistance-Nodulation-Cell Division (RND) TCDB:2.A.60.1.14, encoded by Slco1a5.
- 1-(S-Glutathionyl)-2,4-Dinitrobenzene [cytoplasm] + Cholate [extracellular] + Bicarbonate [cytoplasm] -> 1-(S-Glutathionyl)-2,4-Dinitrobenzene [extracellular] + Cholate [cytoplasm] + Bicarbonate [extracellular]. Resistance-Nodulation-Cell Division (RND) TCDB:2.A.60.1.14, encoded by Slco1a5.
- 1-(S-Glutathionyl)-2,4-Dinitrobenzene [extracellular] + Bicarbonate [extracellular] + Serotonin [cytoplasm] -> 1-(S-Glutathionyl)-2,4-Dinitrobenzene [cytoplasm] + Bicarbonate [cytoplasm] + Serotonin [extracellular]. Resistance-Nodulation-Cell Division (RND) TCDB:2.A.60.1.14, encoded by Slco1a5.
- Chenodeoxycholate [extracellular] + 1-(S-Glutathionyl)-2,4-Dinitrobenzene [cytoplasm] + Bicarbonate [cytoplasm] -> Chenodeoxycholate [cytoplasm] + 1-(S-Glutathionyl)-2,4-Dinitrobenzene [extracellular] + Bicarbonate [extracellular]. Resistance-Nodulation-Cell Division (RND) TCDB:2.A.60.1.14, encoded by Slco1a5.
- 1-(S-Glutathionyl)-2,4-Dinitrobenzene [extracellular] + Acetylcholine [cytoplasm] + Bicarbonate [extracellular] -> 1-(S-Glutathionyl)-2,4-Dinitrobenzene [cytoplasm] + Acetylcholine [extracellular] + Bicarbonate [cytoplasm]. Resistance-Nodulation-Cell Division (RND) TCDB:2.A.60.1.14, encoded by Slco1a5.
- 1-(S-Glutathionyl)-2,4-Dinitrobenzene [cytoplasm] + Bicarbonate [cytoplasm] + Taurocholic acid [extracellular] -> 1-(S-Glutathionyl)-2,4-Dinitrobenzene [extracellular] + Bicarbonate [extracellular] + Taurocholic acid [cytoplasm]. Resistance-Nodulation-Cell Division (RND) TCDB:2.A.60.1.14, encoded by Slco1a5.
- 1-(S-Glutathionyl)-2,4-Dinitrobenzene [extracellular] + Dopamine [cytoplasm] + Bicarbonate [extracellular] -> 1-(S-Glutathionyl)-2,4-Dinitrobenzene [cytoplasm] + Dopamine [extracellular] + Bicarbonate [cytoplasm]. Resistance-Nodulation-Cell Division (RND) TCDB:2.A.60.1.14, encoded by Slco1a5.
- 1-(S-Glutathionyl)-2,4-Dinitrobenzene [cytoplasm] + Bicarbonate [cytoplasm] + Taurochenodeoxycholate [extracellular] -> 1-(S-Glutathionyl)-2,4-Dinitrobenzene [extracellular] + Bicarbonate [extracellular] + Taurochenodeoxycholate [cytoplasm]. Resistance-Nodulation-Cell Division (RND) TCDB:2.A.60.1.14, encoded by Slco1a5.
- Bilirubin [extracellular] + Bicarbonate [cytoplasm] <-> Bilirubin [cytoplasm] + Bicarbonate [extracellular]. Bilirubin transport via bicarbonate countertransport, encoded by Slco2b1.
- Bilirubin [extracellular] + Reduced Glutathione [cytoplasm] + Bicarbonate [cytoplasm] <-> Bilirubin [cytoplasm] + Reduced Glutathione [extracellular] + Bicarbonate [extracellular]. Resistance-Nodulation-Cell Division (RND) TCDB:2.A.60.1.14, encoded by Slco1a5.
- Reduced Glutathione [cytoplasm] + Bicarbonate [cytoplasm] + Taurocholic acid [extracellular] <-> Reduced Glutathione [extracellular] + Bicarbonate [extracellular] + Taurocholic acid [cytoplasm]. Resistance-Nodulation-Cell Division (RND) TCDB:2.A.60.1.14, encoded by Slco1a5.
- Reduced Glutathione [cytoplasm] + Bicarbonate [cytoplasm] + Taurochenodeoxycholate [extracellular] <-> Reduced Glutathione [extracellular] + Bicarbonate [extracellular] + Taurochenodeoxycholate [cytoplasm]. Resistance-Nodulation-Cell Division (RND) TCDB:2.A.60.1.14, encoded by Slco1a5.
- Lithocholate [extracellular] + Reduced Glutathione [cytoplasm] + Bicarbonate [cytoplasm] <-> Lithocholate [cytoplasm] + Reduced Glutathione [extracellular] + Bicarbonate [extracellular]. Resistance-Nodulation-Cell Division (RND) TCDB:2.A.60.1.14, encoded by Slco1a5.
- Lithocholate [cytoplasm] + ATP [cytoplasm] + H2O [cytoplasm] -> Lithocholate [extracellular] + ADP [cytoplasm] + H+ [cytoplasm] + Orthophosphate [cytoplasm]. Transport of Lithocholate, Active Transport, encoded by Abcb11 or Abcc3.
- Lithocholate [extracellular] + Glutathionyl-Leuc4 [cytoplasm] + Bicarbonate [cytoplasm] -> Lithocholate [cytoplasm] + Glutathionyl-Leuc4 [extracellular] + Bicarbonate [extracellular]. Resistance-Nodulation-Cell Division (RND) TCDB:2.A.60.1.14, encoded by Slco1a5.
- Lithocholate [cytoplasm] + Sodium [cytoplasm] <-> Lithocholate [extracellular] + Sodium [extracellular]. Transport of Lithocholate, Sodium Symport, encoded by Slc10a1.
- Lithocholate [extracellular] + 1-(S-Glutathionyl)-2,4-Dinitrobenzene [cytoplasm] + Bicarbonate [cytoplasm] -> Lithocholate [cytoplasm] + 1-(S-Glutathionyl)-2,4-Dinitrobenzene [extracellular] + Bicarbonate [extracellular]. Resistance-Nodulation-Cell Division (RND) TCDB:2.A.60.1.14, encoded by Slco1a5.
- 3Beta-Hydroxyandrost-5-En-17-One 3-Sulfate [extracellular] + Bicarbonate [cytoplasm] <-> 3Beta-Hydroxyandrost-5-En-17-One 3-Sulfate [cytoplasm] + Bicarbonate [extracellular]. Dehydroepiandrosterone sulfate transport via bicarbonate countertransport, encoded by Slco2b1 or Slco1a5 or Slco1b2.
- 3Beta-Hydroxyandrost-5-En-17-One 3-Sulfate [endoplasmic_reticulum] <-> 3Beta-Hydroxyandrost-5-En-17-One 3-Sulfate [cytoplasm]. Dheas intracellular transport, no gene assigned.
- 3Beta-Hydroxyandrost-5-En-17-One 3-Sulfate [extracellular] <-> 3Beta-Hydroxyandrost-5-En-17-One 3-Sulfate [cytoplasm]. Organic anion transporter 5 Utilized transport, encoded by Slc22a27 or Slc22a19 or Slc22a26 or Slc22a29 or Slc22a30 or Slc22a28.
- ATP [cytoplasm] + 3Beta-Hydroxyandrost-5-En-17-One 3-Sulfate [cytoplasm] + H2O [cytoplasm] -> ADP [cytoplasm] + 3Beta-Hydroxyandrost-5-En-17-One 3-Sulfate [extracellular] + H+ [cytoplasm] + Orthophosphate [cytoplasm]. Dhea Transport by ABCa11, encoded by Abcc4.
- Glutathionyl-Leuc4 [cytoplasm] + 3Beta-Hydroxyandrost-5-En-17-One 3-Sulfate [extracellular] + Bicarbonate [cytoplasm] -> Glutathionyl-Leuc4 [extracellular] + 3Beta-Hydroxyandrost-5-En-17-One 3-Sulfate [cytoplasm] + Bicarbonate [extracellular]. Resistance-Nodulation-Cell Division (RND) TCDB:2.A.60.1.5, encoded by Slco2b1.
- Glutathionyl-Leuc4 [extracellular] + Acetylcholine [cytoplasm] + Bicarbonate [extracellular] -> Glutathionyl-Leuc4 [cytoplasm] + Acetylcholine [extracellular] + Bicarbonate [cytoplasm]. Resistance-Nodulation-Cell Division (RND) TCDB:2.A.60.1.14, encoded by Slco1a5.
- Glutathionyl-Leuc4 [cytoplasm] + Bicarbonate [cytoplasm] + Taurocholic acid [extracellular] -> Glutathionyl-Leuc4 [extracellular] + Bicarbonate [extracellular] + Taurocholic acid [cytoplasm]. Resistance-Nodulation-Cell Division (RND) TCDB:2.A.60.1.14, encoded by Slco1a5.
- Glutathionyl-Leuc4 [extracellular] + Dopamine [cytoplasm] + Bicarbonate [extracellular] -> Glutathionyl-Leuc4 [cytoplasm] + Dopamine [extracellular] + Bicarbonate [cytoplasm]. Resistance-Nodulation-Cell Division (RND) TCDB:2.A.60.1.14, encoded by Slco1a5.
- Glutathionyl-Leuc4 [cytoplasm] + Bicarbonate [cytoplasm] + Taurochenodeoxycholate [extracellular] -> Glutathionyl-Leuc4 [extracellular] + Bicarbonate [extracellular] + Taurochenodeoxycholate [cytoplasm]. Resistance-Nodulation-Cell Division (RND) TCDB:2.A.60.1.14, encoded by Slco1a5.
- 17Beta-Estradiol 3-Glucosiduronic Acid [extracellular] + Bicarbonate [cytoplasm] <-> 17Beta-Estradiol 3-Glucosiduronic Acid [cytoplasm] + Bicarbonate [extracellular]. Estradiol glucuronide transport via bicarbonate countertransport, encoded by Slco1b2 or Slco4a1 or Slco2b1 or Slco1a5 or Slco1c1.
- ATP [cytoplasm] + 17Beta-Estradiol 3-Glucosiduronic Acid [cytoplasm] + H2O [cytoplasm] -> ADP [cytoplasm] + 17Beta-Estradiol 3-Glucosiduronic Acid [extracellular] + H+ [cytoplasm] + Orthophosphate [cytoplasm]. 17-beta-D-glucuronide transport (ATP-dependent), encoded by Abcc4.
- ATP [cytoplasm] + 17Beta-Estradiol 3-Glucosiduronic Acid [extracellular] + H2O [cytoplasm] -> ADP [cytoplasm] + 17Beta-Estradiol 3-Glucosiduronic Acid [cytoplasm] + H+ [cytoplasm] + Orthophosphate [cytoplasm]. 17Beta-Estradiol 3-Glucosiduronic Acid Transport by ABCa8, encoded by Abca8b.
- Estrone 3-Sulfate [extracellular] + Bicarbonate [cytoplasm] <-> Estrone 3-Sulfate [cytoplasm] + Bicarbonate [extracellular]. Estrone 3-sulfate transport via bicarbonate countertransport, encoded by Slco2b1 or Slco1c1 or Slco1a5 or Slco3a1 or Slco4a1 or Slco1b2.
- Estrone 3-Sulfate [extracellular] <-> Estrone 3-Sulfate [cytoplasm]. Organic anion transporter 5 Utilized transport, encoded by Slc22a27 or Slc22a19 or Slc22a26 or Slc22a29 or Slc22a30 or Slc22a28.
- ATP [cytoplasm] + Estrone 3-Sulfate [cytoplasm] + H2O [cytoplasm] -> ADP [cytoplasm] + Estrone 3-Sulfate [extracellular] + H+ [cytoplasm] + Orthophosphate [cytoplasm]. Estrone-Sulphate Transport by ABCa11, encoded by Abcc4.
- Estrone 3-Sulfate [extracellular] + 2 Sodium [extracellular] -> Estrone 3-Sulfate [cytoplasm] + 2 Sodium [cytoplasm]. Estrone-3-sulfate transport via sodium cotransport, encoded by Slc10a1.
- Glutathionyl-Leuc4 [cytoplasm] + Estrone 3-Sulfate [extracellular] + Bicarbonate [cytoplasm] -> Glutathionyl-Leuc4 [extracellular] + Estrone 3-Sulfate [cytoplasm] + Bicarbonate [extracellular]. Resistance-Nodulation-Cell Division (RND) TCDB:2.A.60.1.5, encoded by Slco2b1.
- Bicarbonate [cytoplasm] + Leukotriene C4 [extracellular] <-> Bicarbonate [extracellular] + Leukotriene C4 [cytoplasm]. Leukotriene C4 transport via bicarbonate countertransport, encoded by Slco2b1 or Slco1b2.
- Bicarbonate [cytoplasm] + Prostaglandin D2 [extracellular] <-> Bicarbonate [extracellular] + Prostaglandin D2 [cytoplasm]. Prostaglandin transport via bicarbonate countertransport, encoded by Slco2a1.
- Bicarbonate [cytoplasm] + Prostaglandin E1 [extracellular] <-> Bicarbonate [extracellular] + Prostaglandin E1 [cytoplasm]. Prostaglandin transport via bicarbonate countertransport, encoded by Slco2a1.
- Bicarbonate [cytoplasm] + Prostaglandin E2 [extracellular] <-> Bicarbonate [extracellular] + Prostaglandin E2 [cytoplasm]. Prostaglandin transport via bicarbonate countertransport, encoded by Slco4a1 or Slco2a1 or Slco3a1 or Slco1a5.
- Bicarbonate [cytoplasm] + Prostaglandin H2 [extracellular] <-> Bicarbonate [extracellular] + Prostaglandin H2 [cytoplasm]. Prostaglandin H2 transport, no gene assigned.
- Bicarbonate [cytoplasm] + Prostaglandin I2 [extracellular] <-> Bicarbonate [extracellular] + Prostaglandin I2 [cytoplasm]. Prostaglandin I2 transport, no gene assigned.